One subsystem of Path2Models BMID000000140359, a genome-scale metabolic model of Clostridium botulinum (strain Hall / ATCC 3502 / NCTC 13319 / Type A): 38 reactions and 57 genes.
The model assigns no subsystems; reactions are grouped by the KEGG pathway of their KEGG reaction, so a group may be only a fragment of its pathway. Arrows are two-way because the pipeline did not curate directions.

1. L-Glutamate:ammonia ligase (ADP-forming), EC 6.3.1.2
   H(+) + L-glutamine zwitterion + ADP + phosphate ⇌ NH4(+) + ATP + L-glutamate  (intracellular)
   Genes: CLC_3543 or CLC_2684 or MetaCyc_GIWX_3476_MONOMER

2. L-glutamate:NAD+ oxidoreductase (deaminating), EC 1.4.1.2, 1.4.1.3, 1.4.1.4
   H2O + NAD(+) + L-glutamate ⇌ H(+) + NADH(2-) + NH4(+) + 2-oxoglutarate  (intracellular)
   Genes: CLC_1753 or CLC_1067 or CLC_1671 or CLC_1746 or CLC_2245 or CLC_3246 or MetaCyc_GIWX_1721_MONOMER

3. L-erythro-4-hydroxyglutamate:2-oxoglutarate aminotransferase, EC 2.6.1.1, 2.6.1.23
   2-oxoglutarate + 4-hydroxy-L-glutamate(1-) ⇌ L-glutamate + D-4-hydroxy-2-oxoglutarate  (intracellular)
   Genes: CLC_1067 or CLC_1746 or CLC_2245

4. D-4-Hydroxy-2-oxoglutarate glyoxylate-lyase, EC 4.1.1.3, 4.1.2.14, 4.1.3.16
   pyruvate + glyoxylate ⇌ D-4-hydroxy-2-oxoglutarate  (intracellular)
   Genes: CLC_0351

5. D-Aspartate:2-oxoglutarate aminotransferase, EC 2.6.1.21
   4-hydroxy-L-glutamate(1-) + oxaloacetate ⇌ D-4-hydroxy-2-oxoglutarate + D-aspartate(1-)  (intracellular)
   Genes: CLC_1067 or CLC_1746 or CLC_2245

6. L-Glutamine amidohydrolase, EC 1.4.1.13, 1.4.7.1, 3.5.1.2, 3.5.1.38, 4.3.3.6, 6.3.5.4, 6.3.5.5
   H2O + L-glutamine zwitterion ⇌ NH4(+) + L-glutamate  (intracellular)
   Genes: CLC_2684 or CLC_3543 or MetaCyc_GIWX_2543_MONOMER or MetaCyc_GIWX_2640_MONOMER or MetaCyc_GIWX_1639_MONOMER or MetaCyc_GIWX_2648_MONOMER or MetaCyc_GIWX_3194_MONOMER

7. L-Glutamate:NADP+ oxidoreductase (deaminating), EC 1.4.1.13, 1.4.1.2, 1.4.1.3, 1.4.1.4
   H2O + NADP(+) + L-glutamate ⇌ H(+) + NH4(+) + 2-oxoglutarate + NADPH  (intracellular)
   Genes: CLC_1067 or CLC_1671 or CLC_1746 or CLC_1753 or CLC_2245 or CLC_3246 or MetaCyc_GIWX_1639_MONOMER or MetaCyc_GIWX_3194_MONOMER

8. L-Ornithine:2-oxo-acid aminotransferase, EC 2.6.1.13
   L-ornithinium(1+) + 2-oxoglutarate ⇌ L-glutamic 5-semialdehyde zwitterion + L-glutamate  (intracellular)

9. R03314
   H(+) + H2O + (S)-1-pyrroline-5-carboxylate ⇌ L-glutamic 5-semialdehyde zwitterion  (intracellular)

10. ATP:carbamate phosphotransferase, EC 2.7.2.2
   2 H(+) + carbamoyl phosphate(2-) + ADP ⇌ CO(2) + NH4(+) + ATP  (intracellular)
   Genes: CLC_2466 or MetaCyc_GIWX_2429_MONOMER

11. S-adenosyl-L-methionine carboxy-lyase [(5-deoxy-5-adenosyl)(3-aminopropyl)methylsulfonium-forming], EC 4.1.1.50
   H(+) + S-adenosyl-L-methionine ⇌ CO(2) + S-adenosylmethioninaminium  (intracellular)
   Genes: CLC_3308 or MetaCyc_GIWX_3255_MONOMER

12. S-adenosylmethioninamine:putrescine 3-aminopropyltransferase, EC 2.5.1.16
   H(+) + spermidine(3+) + 5'-S-methyl-5'-thioadenosine ⇌ putrescine + S-adenosylmethioninaminium  (intracellular)

13. acetyl-CoA:putrescine N-acetyltransferase, EC 2.3.1.57
   H(+) + N-acetylputrescinium + CoA ⇌ putrescine + acetyl-CoA(4-)  (intracellular)
   Genes: CLC_1217 or MetaCyc_GIWX_1187_MONOMER

14. N-Acetylputrescine acetylhydrolase, EC 3.5.1.62
   putrescine + acetate ⇌ N-acetylputrescinium + H2O  (intracellular)
   Genes: CLC_1217

15. N-Acetylputrescine:oxygen oxidoreductase(deaminating)(flavin-containing), EC 1.4.3.4
   H(+) + NH4(+) + 4-acetamidobutanal + hydrogen peroxide ⇌ H(+) + N-acetylputrescinium + H2O + dioxygen  (intracellular)
   Genes: CLC_1239

16. L-Arginine,NADPH:oxygen oxidoreductase (nitric-oxide-forming), EC 1.14.13.165, 1.14.13.39
   4 H2O + 2 L-citrulline zwitterion + 2 nitric oxide + 3 NADP(+) ⇌ H(+) + 4 dioxygen + 3 NADPH + 2 L-argininium(1+)  (intracellular)
   Genes: CLC_0113 or CLC_1617

17. 2-(Nomega-L-arginino)succinate arginine-lyase (fumarate-forming), EC 4.3.2.1
   L-argininium(1+) + fumarate(2-) ⇌ (N(omega)-L-arginino)succinate(1-)  (intracellular)
   Genes: CLC_2543 or MetaCyc_GIWX_2507_MONOMER

18. L-Citrulline:L-aspartate ligase (AMP-forming), EC 6.3.4.5
   H(+) + diphosphate(3-) + AMP + (N(omega)-L-arginino)succinate(1-) ⇌ L-citrulline zwitterion + ATP + L-aspartate(1-)  (intracellular)
   Genes: CLC_2544 or MetaCyc_GIWX_2508_MONOMER

19. Carbamoyl-phosphate:L-ornithine carbamoyltransferase, EC 2.1.3.3
   H(+) + L-citrulline zwitterion + phosphate ⇌ L-ornithinium(1+) + carbamoyl phosphate(2-)  (intracellular)
   Genes: CLC_2465 or MetaCyc_GIWX_2745_MONOMER or MetaCyc_GIWX_2428_MONOMER

20. L-ornithine ammonia-lyase (cyclizing; L-proline-forming), EC 4.3.1.12
   L-ornithinium(1+) ⇌ L-proline + NH4(+)  (intracellular)
   Genes: CLC_2447 or MetaCyc_GIWX_2410_MONOMER

21. Agmatine iminohydrolase, EC 3.5.3.12
   H2O + agmatinium(2+) ⇌ N-carbamoylputrescinium(1+) + NH4(+)  (intracellular)
   Genes: CLC_0946

22. L-Arginine iminohydrolase, EC 3.5.3.15, 3.5.3.6
   H2O + L-argininium(1+) ⇌ NH4(+) + L-citrulline zwitterion  (intracellular)
   Genes: CLC_0113 or CLC_1617 or MetaCyc_GIWX_93_MONOMER or MetaCyc_GIWX_1585_MONOMER

23. Creatinine iminohydrolase, EC 3.5.4.1, 3.5.4.21
   H(+) + creatinine + H2O ⇌ NH4(+) + N-methylhydantoin  (intracellular)
   Genes: CLC_2015

24. Carbon-dioxide:ammonia ligase (ADP-forming,carbamate-phosphorylating), EC 6.3.4.16
   3 H(+) + carbamoyl phosphate(2-) + 2 ADP + phosphate ⇌ CO(2) + NH4(+) + H2O + 2 ATP  (intracellular)
   Genes: CLC_2466

25. 4-Guanidinobutanamide amidohydrolase, EC 3.5.1.4
   H2O + 4-guanidiniumylbutanamide(1+) ⇌ 4-guanidinobutanoic acid zwitterion + NH4(+)  (intracellular)
   Genes: MetaCyc_GIWX_407_MONOMER or MetaCyc_GIWX_1333_MONOMER or MetaCyc_GIWX_2118_MONOMER

26. L-Proline:NAD+ 5-oxidoreductase, EC 1.5.1.2, 1.5.99.8
   H(+) + H(+) + NADH(2-) + (S)-1-pyrroline-5-carboxylate ⇌ L-proline + NAD(+)  (intracellular)
   Genes: CLC_3092

27. trans-4-Hydroxy-L-proline:NAD+ 5-oxidoreductase, EC 1.5.1.12, 1.5.1.2
   H(+) + H(+) + NADH(2-) + 1-pyrroline-3-hydroxy-5-carboxylate ⇌ NAD(+) + trans-4-hydroxy-L-proline zwitterion  (intracellular)
   Genes: CLC_3092

28. trans-4-Hydroxy-L-proline:NADP+ 5-oxidoreductase, EC 1.5.1.12, 1.5.1.2
   H(+) + H(+) + NADPH + 1-pyrroline-3-hydroxy-5-carboxylate ⇌ NADP(+) + trans-4-hydroxy-L-proline zwitterion  (intracellular)
   Genes: CLC_3092

29. trans-4-Hydroxy-L-proline:(acceptor) oxidoreductase, EC 1.5.-.-, 1.5.1.12, 1.5.99.8
   H(+) + FADH2 + 1-pyrroline-3-hydroxy-5-carboxylate ⇌ trans-4-hydroxy-L-proline zwitterion + FAD  (intracellular)
   Genes: CLC_3092

30. L-Proline:NADP+ 5-oxidoreductase, EC 1.5.1.2
   2 H(+) + (S)-1-pyrroline-5-carboxylate + NADPH ⇌ L-proline + NADP(+)  (intracellular)
   Genes: CLC_3092 or MetaCyc_GIWX_3053_MONOMER

31. 4-Aminobutyraldehyde:NAD+ oxidoreductase, EC 1.2.1.3
   H2O + 4-ammoniobutanal + NADP(+) ⇌ 2 H(+) + 4-aminobutanoate + NADPH  (intracellular)
   Genes: CLC_1151

32. 4-aminobutanal:NAD+ 1-oxidoreductase, EC 1.2.1.-, 1.2.1.19, 1.2.1.3
   H2O + 4-ammoniobutanal + NAD(+) ⇌ 2 H(+) + NADH(2-) + 4-aminobutanoate  (intracellular)
   Genes: CLC_1151

33. N4-Acetylaminobutanal:NAD+ oxidoreductase, EC 1.2.1.3
   2 H(+) + NADH(2-) + 4-acetamidobutanoate ⇌ 4-acetamidobutanal + H2O + NAD(+)  (intracellular)
   Genes: CLC_1151 or MetaCyc_GIWX_1121_MONOMER or MetaCyc_GIWX_2029_MONOMER

34. N-succinyl-L-glutamate 5-semialdehyde:NAD+ oxidoreductase, EC 1.2.1.71
   2 H(+) + NADH(2-) + N-(3-carboxylatopropanoyl)-L-glutamate(3-) ⇌ N-succinyl-L-glutamic 5-semialdehyde(2-) + H2O + NAD(+)  (intracellular)
   Genes: MetaCyc_GIWX_1121_MONOMER or MetaCyc_GIWX_2029_MONOMER

35. R00135, EC 3.4.11.5
   H2O + a peptide ⇌ L-proline + a peptide  (intracellular)
   Genes: CLC_1977 or CLC_2041

36. proline racemase, EC 5.1.1.4
   D-proline zwitterion ⇌ L-proline  (intracellular)
   Genes: CLC_2326 or MetaCyc_GIWX_2292_MONOMER

37. L-proline:(acceptor) oxidoreductase, EC 1.5.99.8
   H(+) + AH2 + (S)-1-pyrroline-5-carboxylate ⇌ L-proline + an oxidized electron acceptor  (intracellular)
   Genes: CLC_3092

38. 5-Aminopentanoate:lipoate oxidoreductase (cyclizing), EC 1.21.4.1, 1.4.1.12
   lipoate + 5-aminopentanoate ⇌ dihydrolipoate + D-proline zwitterion  (intracellular)
   Genes: CLC_2311 or CLC_2313 or CLC_2328 or CLC_2329 or CLC_2331 or MetaCyc_GIWX_2294_MONOMER or MetaCyc_GIWX_2296_MONOMER

Subsystem: Arginine and proline metabolism